NM10 (wtscott31/megasphaera-mjr8396c-gem): L-lysine biosynthesis VI
Organism: an organism or community that the file does not name
8 reactions and 7 genes.

reaction | equation | compartment | EC | gene rule | PMID
ATP:L-aspartate 4-phosphotransferase | ATP + L-Aspartate <-> ADP + 4-Phospho-L-aspartate | cytosol | 2.7.2.4 | APHY01000035_1_81 | -
L-Aspartate-4-semialdehyde:NADP+ oxidoreductase (phosphorylating) | Phosphate + NADP + L-Aspartate4-semialdehyde <-> H+ + NADPH + 4-Phospho-L-aspartate | cytosol | 1.2.1.11 | APHY01000020_1_36 | -
L-Aspartate-4-semialdehyde hydro-lyase (adding pyruvate and cyclizing) | Pyruvate + L-Aspartate4-semialdehyde -> H+ + H2O + (2S,4S)-4-Hydroxy-2,3,4,5-tetrahydrodipicolinate | cytosol | 4.3.3.7 | APHY01000020_1_37 | -
2,3,4,5-Tetrahydrodipicolinate:NAD+ oxidoreductase | H+ + NADH + (2S,4S)-4-Hydroxy-2,3,4,5-tetrahydrodipicolinate -> H2O + NAD + tetrahydrodipicolinate | cytosol | 1.17.1.8 | APHY01000020_1_35 | -
LL-2,6-diaminoheptanedioate:2-oxoglutarate aminotransferase | 2-Oxoglutarate + LL-2,6-Diaminopimelate <-> H+ + H2O + L-Glutamate + tetrahydrodipicolinate | cytosol | 2.6.1.83 | APHY01000027_1_2 or APHY01000082_1_1 | -
2,3,4,5-Tetrahydrodipicolinate:NADP+ oxidoreductase | H+ + NADPH + (2S,4S)-4-Hydroxy-2,3,4,5-tetrahydrodipicolinate -> H2O + NADP + tetrahydrodipicolinate | cytosol | 1.17.1.8 | APHY01000020_1_35 | -
LL-2,6-Diaminoheptanedioate 2-epimerase | LL-2,6-Diaminopimelate <-> meso-2,6-Diaminopimelate | cytosol | 5.1.1.7 | APHY01000005_1_8 | -
meso-2,6-diaminoheptanedioate carboxy-lyase (L-lysine-forming) | H+ + meso-2,6-Diaminopimelate -> CO2 + L-Lysine | cytosol | 4.1.1.20 | - | -

Genes: APHY01000035_1_81, APHY01000020_1_36, APHY01000020_1_37, APHY01000005_1_8, APHY01000020_1_35, APHY01000027_1_2, APHY01000082_1_1